One subsystem of C_beijerinckii_13821 (DriesClose/Validation-PaRMMoSaHN), a genome-scale metabolic model of an organism or community that the file does not name: 3 reactions and 6 genes.

1. dTTP:alpha-D-glucose-1-phosphate thymidylyltransferase, EC 2.7.7.24
   Glucose-1-phosphate + TTP <-> PPi + dTDPglucose  (cytosol)
   Genes: EGBHEG_04220 or EGBHEG_07315

2. dTDPglucose 4,6-hydro-lyase, EC 4.2.1.46
   dTDPglucose -> H2O + dTDP-4-oxo-6-deoxy-D-glucose  (cytosol)
   Genes: EGBHEG_04205 or EGBHEG_07325

3. dTDP-4-dehydro-6-deoxy-D-glucose 3,5-epimerase, EC 5.1.3.13
   dTDP-4-oxo-6-deoxy-D-glucose <-> dTDP-4-oxo-L-rhamnose  (cytosol)
   Genes: EGBHEG_04215 or EGBHEG_07320

Subsystem: dTDP-L-daunosamine biosynthesis